L-isoleucine degradation I in an organism or community that the file does not name
Subsystem of filtered-Reactions.tbl (DriesClose/Validation-PaRMMoSaHN), a genome-scale metabolic model of an organism or community that the file does not name. It holds 25 reactions and 5 genes.

reaction | equation | compartment | EC | gene rule | PMID
Succinyl-CoA:acetyl-CoA C-acyltransferase | CoA + 3-Oxoadipyl-CoA => Acetyl-CoA + Succinyl-CoA | cytosol | 2.3.1.9, 2.3.1.16 | MAHDIM_08525 or MAHDIM_10125 | -
acetyl-CoA:propanoyl-CoA 2-C-acetyltransferase | Acetyl-CoA + Propionyl-CoA <=> CoA + 2-Methylacetoacetyl-CoA | cytosol | 2.3.1.9, 2.3.1.16 | MAHDIM_08525 or MAHDIM_10125 | -
butanoyl-CoA:acetyl-CoA C-butanoyltransferase | Acetyl-CoA + Butyryl-CoA <=> CoA + 3-Oxohexanoyl-CoA | cytosol | 2.3.1.9, 2.3.1.16 | MAHDIM_08525 or MAHDIM_10125 | -
Octanoyl-CoA:acetyl-CoA C-acyltransferase | Acetyl-CoA + Octanoyl-CoA <=> CoA + 3-Oxodecanoyl-CoA | cytosol | 2.3.1.9, 2.3.1.16 | MAHDIM_08525 or MAHDIM_10125 | -
myristoyl-CoA:acetylCoA C-myristoyltransferase | Acetyl-CoA + Myristoyl-CoA <=> CoA + 3-Oxopalmitoyl-CoA | cytosol | 2.3.1.9, 2.3.1.16 | MAHDIM_08525 or MAHDIM_10125 | -
Decanoyl-CoA:acetyl-CoA C-acyltransferase | Acetyl-CoA + Decanoyl-CoA <=> CoA + 3-Oxododecanoyl-CoA | cytosol | 2.3.1.9, 2.3.1.16 | MAHDIM_08525 or MAHDIM_10125 | -
Hexanoyl-CoA:acetyl-CoA C-acyltransferase | Acetyl-CoA + Hexanoyl-CoA <=> CoA + 3-Oxooctanoyl-CoA | cytosol | 2.3.1.9, 2.3.1.16 | MAHDIM_08525 or MAHDIM_10125 | -
rxn03796 | CoA + Benzoyl acetyl-CoA <=> H+ + Acetyl-CoA + Benzoyl-CoA | cytosol | 2.3.1.9, 2.3.1.16 | MAHDIM_08525 or MAHDIM_10125 | -
Acyl-CoA:acetyl-CoA C-acyltransferase | Acetyl-CoA + Acyl-CoA <=> CoA + 3-Oxoacyl-CoA | cytosol | 2.3.1.9, 2.3.1.16 | MAHDIM_08525 or MAHDIM_10125 | -
Lauroyl-CoA:acetyl-CoA C-acyltransferase | Acetyl-CoA + Lauroyl-CoA <=> CoA + 3-Oxotetradecanoyl-CoA | cytosol | 2.3.1.9, 2.3.1.16 | MAHDIM_08525 or MAHDIM_10125 | -
rxn07681 | Acetyl-CoA + OPC6-CoA <=> CoA + 3-Oxo-OPC8-CoA | cytosol | 2.3.1.9, 2.3.1.16 | MAHDIM_08525 or MAHDIM_10125 | -
rxn07685 | Acetyl-CoA + OPC4-CoA <=> CoA + 3-Oxo-OPC6-CoA | cytosol | 2.3.1.9, 2.3.1.16 | MAHDIM_08525 or MAHDIM_10125 | -
rxn07689 | Acetyl-CoA + (+)-7-Isojasmonic acid CoA <=> CoA + 3-Oxo-OPC4-CoA | cytosol | 2.3.1.9, 2.3.1.16 | MAHDIM_08525 or MAHDIM_10125 | -
rxn07727 | Acetyl-CoA + (4Z,7Z,10Z,13Z,16Z,19Z)-Docosahexaenoyl-CoA <=> CoA + (6Z,9Z,12Z,15Z,18Z,21Z)-3-Oxotetracosahexa-6,9,12,15,18,21-enoyl-CoA | cytosol | 2.3.1.9, 2.3.1.16 | MAHDIM_08525 or MAHDIM_10125 | -
rxn07743 | Acetyl-CoA + (4Z,7Z,10Z,13Z,16Z)-Docosapentaenoyl-CoA <=> CoA + (6Z,9Z,12Z,15Z,18Z)-3-Oxotetracosapenta-6,9,12,15,18-enoyl-CoA | cytosol | 2.3.1.9, 2.3.1.16 | MAHDIM_08525 or MAHDIM_10125 | -
7-methyl-3-oxo-6-octenoyl-CoA:acetyl-CoA C-acyltransferase | CoA + 7-Methyl-3-oxo-6-octenoyl-CoA <=> Acetyl-CoA + 5-Methylhex-4-enoyl-CoA | cytosol | 2.3.1.9, 2.3.1.16 | MAHDIM_08525 or MAHDIM_10125 | -
3-methylcrotonyl-CoA:acetyl-CoA C-acyltransferase | CoA + 5-Methyl-3-oxo-4-hexenoyl-CoA <=> H+ + Acetyl-CoA + Dimethylacryloyl-CoA | cytosol | 2.3.1.9, 2.3.1.16 | MAHDIM_08525 or MAHDIM_10125 | -
L-Leucine:2-oxoglutarate aminotransferase | 2-Oxoglutarate + L-Leucine <=> L-Glutamate + 4MOP | cytosol | 2.6.1.42 | MAHDIM_07335 | -
L-Valine:2-oxoglutarate aminotransferase | 2-Oxoglutarate + L-Valine <=> L-Glutamate + 3-Methyl-2-oxobutanoate | cytosol | 2.6.1.42 | MAHDIM_07335 | -
L-Isoleucine:2-oxoglutarate aminotransferase | 2-Oxoglutarate + L-Isoleucine <=> L-Glutamate + 3MOP | cytosol | 2.6.1.42 | MAHDIM_07335 | -
(S)-3-methyl-2-oxopentanoate:NAD+ 2-oxidoreductase (CoA-methylbutanoylating) | NAD + CoA + 3MOP => CO2 + NADH + 2-Methylbutyryl-CoA | cytosol | 1.2.1.25 | MAHDIM_00660 and MAHDIM_00665 | -
3-methyl-2-oxobutanoate:NAD+ oxidoreductase (CoA-mehtylpropanoylating) | NAD + CoA + 3-Methyl-2-oxobutanoate => CO2 + NADH + Isobutyryl-CoA | cytosol | 1.2.1.25 | MAHDIM_00660 and MAHDIM_00665 | -
4-methyl-2-oxopentanoate:NAD+ oxidoreductase (CoA-mehtylpropanoylating) | NAD + CoA + 4MOP => CO2 + NADH + Isovaleryl-CoA | cytosol | 1.2.1.25 | MAHDIM_00660 and MAHDIM_00665 | -
acetyl-CoA C-acyltransferase, putative / 3-ketoacyl-CoA thiolase, putative | CoA + 3alpha,7alpha-Dihydroxy-5beta-24-oxocholestanoyl-CoA => Propionyl-CoA + Chenodeoxyglycocholoyl-CoA | cytosol | 2.3.1.9, 2.3.1.16 | MAHDIM_08525 or MAHDIM_10125 | -
3-ketoacyl-CoA thiolase | CoA + 3-Oxostearoyl-CoA => H+ + Acetyl-CoA + Palmitoyl-CoA | cytosol | 2.3.1.9, 2.3.1.16 | MAHDIM_08525 or MAHDIM_10125 | -

Genes: MAHDIM_08525, MAHDIM_10125, MAHDIM_07335, MAHDIM_00660, MAHDIM_00665